metaCycRxns (SysBioChalmers/RAVEN): asperlicin E biosynthesis
Organism: an organism or community that the file does not name
3 reactions.

1. RXN-15798
   2 Anthranilate + 3 ATP + L-Tryptophan => 3 AMP + (7S)-7-(1H-Indol-3-ylmethyl)quinazolino[3,2-d][1,4]benzodiazepine-6,9(7H,14H)-dione + 3 PPi + H+ + H2O
   Evidence: PMID 23890005

2. RXN-15797
   2 Anthranilate + 3 ATP + L-Tryptophan => 3 AMP + (-)-asperlicin C + 3 PPi + H+ + H2O
   Evidence: PMID 23890005

3. RXN-15799, EC 1.14.13.216
   (-)-asperlicin C + NADH-P-OR-NOP + O2 + H+ => (12aR,17bS,18aS)-17b-Hydroxy-13,17b,18,18a-tetrahydro-11H-indolo[3',2':4,5]pyrrolo[2,1-c]quinazolino[3,2-a][1,4]benzodiazepine-5,11(12aH)-dione + NAD(P)+ + H2O
   Evidence: PMID 23030663